AGORA2 Enterococcus faecium UAA1484: Purine synthesis
Organism: Enterococcus faecium UAA1484
11 reactions and 12 genes.

1. adenylsuccinate lyase (ADSL1r), EC 4.3.2.2
   N6-(1,2-Dicarboxyethyl)-AMP <-> AMP + Fumarate  (cytosol)
   Genes: UA7_RS06050

2. adenylosuccinate lyase (ADSL2r), EC 4.3.2.2
   (S)-2-[5-Amino-1-(5-phospho-D-ribosyl)imidazole-4-carboxamido]succinate <-> 5-Amino-1-(5-Phospho-D-ribosyl)imidazole-4-carboxamide + Fumarate  (cytosol)
   Genes: UA7_RS06050

3. Phosphoribosylaminoimidazolecarboxamide Formyltransferase (AICART), EC 2.1.2.3
   10-Formyltetrahydrofolate + 5-Amino-1-(5-Phospho-D-ribosyl)imidazole-4-carboxamide <-> 5-Formamido-1-(5-phospho-D-ribosyl)imidazole-4-carboxamide + 5,6,7,8-Tetrahydrofolate  (cytosol)
   Genes: 1158555.3.1419_12.peg

4. IMP Cyclohydrolase (IMPC), EC 2.1.2.3, 3.5.4.10
   H2O + IMP <-> 5-Formamido-1-(5-phospho-D-ribosyl)imidazole-4-carboxamide  (cytosol)
   Genes: 1158555.3.1419_12.peg

5. Glutamine Phosphoribosyldiphosphate Amidotransferase (GLUPRT), EC 2.4.2.14
   L-glutamine + H2O + 5-Phospho-alpha-D-ribose 1-diphosphate -> L-glutamate + Diphosphate + 5-Phospho-beta-D-ribosylamine  (cytosol)
   Genes: 1158555.3.1416.peg

6. phosphoribosylglycinamide synthetase (PRAGS), EC 6.3.4.13
   ATP + Glycine + 5-Phospho-beta-D-ribosylamine -> ADP + N1-(5-Phospho-D-ribosyl)glycinamide + H+ + phosphate  (cytosol)
   Genes: 1158555.3.1420.peg

7. phosphoribosylglycinamide formyltransferase, irreversible (GARFTi), EC 2.1.2.2
   10-Formyltetrahydrofolate + N1-(5-Phospho-D-ribosyl)glycinamide -> N2-Formyl-N1-(5-phospho-D-ribosyl)glycinamide + H+ + 5,6,7,8-Tetrahydrofolate  (cytosol)
   Genes: 1158555.3.1418_3.peg

8. Phosphoribosylformylglycinamidine Synthase (PRFGS), EC 6.3.5.3
   ATP + N2-Formyl-N1-(5-phospho-D-ribosyl)glycinamide + L-glutamine + H2O -> ADP + 2-(Formamido)-N1-(5-phospho-D-ribosyl)acetamidine + L-glutamate + H+ + phosphate  (cytosol)
   Genes: 1158555.3.1413_7.peg or 1158555.3.1414_6.peg or 1158555.3.1415_5.peg

9. phosphoribosylaminoimidazole synthase (PRAIS), EC 6.3.3.1
   ATP + 2-(Formamido)-N1-(5-phospho-D-ribosyl)acetamidine -> ADP + 5-amino-1-(5-phospho-D-ribosyl)imidazole + 2 H+ + phosphate  (cytosol)
   Genes: 1158555.3.1417_8.peg

10. Phosphoribosylaminoimidazole carboxylase (AIRC4), EC 4.1.1.21
   5-amino-1-(5-phospho-D-ribosyl)imidazole + ATP + Bicarbonate -> 5-amino-1-(5-phospho-D-ribosyl)imidazole-4-carboxylate + ADP + H+ + phosphate  (cytosol)
   Genes: 1158555.3.1408_22.peg or 1158555.3.1409_9.peg

11. phosphoribosylaminoimidazolesuccinocarboxamide synthase (PRASCSi), EC 6.3.2.6
   5-amino-1-(5-phospho-D-ribosyl)imidazole-4-carboxylate + L-aspartate + ATP -> (S)-2-[5-Amino-1-(5-phospho-D-ribosyl)imidazole-4-carboxamido]succinate + ADP + H+ + phosphate  (cytosol)
   Genes: 1158555.3.1412_10.peg